Amino sugar and nucleotide sugar metabolism in Danio rerio
Subsystem of Path2Models BMID000000142036, a genome-scale metabolic model of Danio rerio. It holds 47 reactions and 56 genes.
The model assigns no subsystems; reactions are grouped by the KEGG pathway of their KEGG reaction, so a group may be only a fragment of its pathway. Arrows are two-way because the pipeline did not curate directions.

1. UDP-glucose:NAD+ 6-oxidoreductase (MNXR24865_i), EC 1.1.1.22
   H2O + UDP-D-glucose(2-) + 2 NAD(+) <-> 3 H(+) + 2 NADH(2-) + UDP-alpha-D-glucuronate(3-)  (intracellular)
   Genes: ugdh

2. NADH:ferricytochrome-b5 oxidoreductase (MNXR14528_i), EC 1.6.2.2
   2 ferrocytochrome b5 + NAD(+) <-> NADH(2-) + 2 ferricytochrome b5  (intracellular)
   Genes: cyb5r3 or cyb5r1 or cyb5r4 or cyb5r2

3. CMP-N-acetylneuraminate,ferrocytochrome-b5:oxygen oxidoreductase (N-acetyl-hydroxylating) (MNXR14739_i), EC 1.14.18.2
   2 H(+) + 2 ferrocytochrome b5 + CMP-N-acetyl-beta-neuraminate + dioxygen <-> 2 ferricytochrome b5 + H2O + CMP-N-glycoloyl-beta-neuraminate(2-)  (intracellular)
   Genes: cmah

4. N-acetylneuraminate,ferrocytochrome-b5:oxygen oxidoreductase (N-acetyl-hydroxylating) (MNXR14895_i), EC 1.14.18.2
   2 H(+) + 2 ferrocytochrome b5 + N-acetylneuraminate + dioxygen <-> 2 ferricytochrome b5 + H2O + N-glycoloylneuraminate  (intracellular)
   Genes: cmah

5. CTP:N-glycoloylneuraminate cytidylyltransferase (MNXR15600_i), EC 2.7.7.43
   H(+) + diphosphate(3-) + CMP-N-glycoloyl-beta-neuraminate(2-) <-> N-glycoloylneuraminate + CTP(3-)  (intracellular)
   Genes: cmasa

6. CTP:N-acetylneuraminate cytidylyltransferase (MNXR1223_i), EC 2.7.7.43
   H(+) + diphosphate(3-) + CMP-N-acetyl-beta-neuraminate <-> N-acetylneuraminate + CTP(3-)  (intracellular)
   Genes: cmasa

7. N-Acetylneuraminate 9-phosphate phosphohydrolase (MNXR54956_i), EC 3.1.3.29
   H2O + N-acetylneuraminate-9-phosphate <-> N-acetylneuraminate + phosphate  (intracellular)
   Genes: nanp

8. phosphoenolpyruvate:N-acetyl-D-mannosamine C-(1-carboxyvinyl)transferase (phosphate-hydrolysing, 2-carboxy-2-oxoethyl-forming) (MNXR59284_i), EC 2.5.1.56, 4.1.3.19
   H2O + N-acetyl-alpha-D-mannosamine + phosphoenolpyruvate <-> N-acetylneuraminate + phosphate  (intracellular)
   Genes: nansa

9. D-Mannitol:NAD+ 2-oxidoreductase (MNXR54958_i), EC 4.1.3.3
   pyruvate + N-acetyl-alpha-D-mannosamine <-> N-acetylneuraminate  (intracellular)
   Genes: npl or npl

10. UDP-D-glucuronate carboxy-lyase (UDP-D-xylose-forming) (MNXR5232_i), EC 4.1.1.35
   H(+) + UDP-alpha-D-glucuronate(3-) <-> CO(2) + UDP-alpha-D-xylose  (intracellular)
   Genes: uxs1

11. ATP:D-glucuronate 1-phosphotransferase (MNXR5911_i), EC 2.7.1.43
   H(+) + 1-phosphonato-alpha-D-glucuronate(3-) + ADP <-> D-glucopyranuronate + ATP  (intracellular)
   Genes: gkup

12. GTP:beta-L-fucose-1-phosphate guanylyltransferase (MNXR1932_i), EC 2.7.7.30
   H(+) + beta-L-fucose 1-phosphate(2-) + GTP <-> diphosphate(3-) + GDP-beta-L-fucose(2-)  (intracellular)
   Genes: fpgt

13. GDP-L-fucose:NADP+ 4-oxidoreductase (3,5-epimerizing) (MNXR2597_i), EC 1.1.1.271
   H(+) + GDP-4-dehydro-6-deoxy-alpha-D-mannose(2-) + NADPH <-> GDP-beta-L-fucose(2-) + NADP(+)  (intracellular)
   Genes: gfus.1

14. UTP:alpha-D-glucose-1-phosphate uridylyltransferase (MNXR37123_i), EC 2.7.7.9
   H(+) + diphosphate(3-) + UDP-D-glucose(2-) <-> H(+) + UTP (3-) + alpha-D-glucose 1-phosphate(2-)  (intracellular)
   Genes: ugp2b

15. alpha-D-Glucose 1-phosphate 1,6-phosphomutase (MNXR34277_i), EC 5.4.2.10, 5.4.2.2, 5.4.2.5, 5.4.2.6, 5.4.2.8
   alpha-D-glucose 6-phosphate(2-) <-> alpha-D-glucose 1-phosphate(2-)  (intracellular)
   Genes: pgm1 or pgm2

16. UDP-glucose:alpha-D-galactose-1-phosphate uridylyltransferase (MNXR56013_i), EC 2.7.7.12
   alpha-D-galactose 1-phosphate(2-) + UDP-D-glucose(2-) <-> alpha-D-glucose 1-phosphate(2-) + UDP-alpha-D-galactose  (intracellular)
   Genes: galt

17. UDP-glucose 4-epimerase (MNXR55998_i), EC 5.1.3.2
   UDP-D-glucose(2-) <-> UDP-alpha-D-galactose  (intracellular)
   Genes: gale

18. UTP:alpha-D-galactose-1-phosphate uridylyltransferase (MNXR55540_i), EC 2.7.7.10
   H(+) + diphosphate(3-) + UDP-alpha-D-galactose <-> H(+) + UTP (3-) + alpha-D-galactose 1-phosphate(2-)  (intracellular)
   Genes: galt

19. ATP:D-galactose 1-phosphotransferase (MNXR32659_i), EC 2.7.1.6
   H(+) + alpha-D-galactose 1-phosphate(2-) + ADP <-> ATP + D-galactopyranose  (intracellular)
   Genes: galk1 or galk2

20. UTP:N-acetyl-alpha-D-glucosamine-1-phosphate uridylyltransferase (MNXR5200_i), EC 2.7.7.23
   H(+) + diphosphate(3-) + UDP-N-acetyl-alpha-D-glucosamine(2-) <-> H(+) + UTP (3-) + N-acetyl-alpha-D-glucosamine 1-phosphate(2-)  (intracellular)
   Genes: uap1 or uap1l1

21. N-Acetyl-D-glucosamine 1-phosphate 1,6-phosphomutase (MNXR377_i), EC 5.4.2.3
   N-acetyl-D-glucosamine 6-phosphate <-> N-acetyl-alpha-D-glucosamine 1-phosphate(2-)  (intracellular)
   Genes: pgm3

22. GTP:alpha-D-mannose-1-phosphate guanylyltransferase (MNXR3412_i), EC 2.7.7.13
   H(+) + GTP + alpha-D-mannose 1-phosphate(2-) <-> diphosphate(3-) + GDP-alpha-D-mannose  (intracellular)
   Genes: gmppab or gmppaa or gmppb

23. GDP-mannose 4,6-hydro-lyase (GDP-4-dehydro-6-deoxy-D-mannose-forming) (MNXR2783_i), EC 4.2.1.47
   H2O + GDP-4-dehydro-6-deoxy-alpha-D-mannose(2-) <-> GDP-alpha-D-mannose  (intracellular)
   Genes: gmds

24. GDP:D-mannose-1-phosphate guanylyltransferase (MNXR55693_i), EC 2.7.7.22
   H(+) + GDP-alpha-D-mannose + phosphate <-> H(+) + GDP(2-) + alpha-D-mannose 1-phosphate(2-)  (intracellular)
   Genes: gmppab or gmppaa or gmppb

25. D-mannose 6-phosphate 1,6-phosphomutase (MNXR4351_i), EC 5.4.2.8
   alpha-D-mannose 1-phosphate(2-) <-> D-mannopyranose 6-phosphate(2-)  (intracellular)
   Genes: pmm2

26. ATP:D-mannose 6-phosphotransferase (MNXR2949_i), EC 2.7.1.1, 2.7.1.7
   H(+) + D-mannopyranose 6-phosphate(2-) + ADP <-> D-mannopyranose + ATP  (intracellular)
   Genes: hk2 or hk2 or hkdc1 or hk2 or hk1

27. Protein-N(pai)-phosphohistidine:sugar N(pai)-phosphotransferase (MNXR15097_i), EC 2.7.1.69
   2 H(+) + D-mannopyranose 6-phosphate(2-) + Protein histidine <-> D-mannopyranose + Protein N(pi)-phospho-L-histidine  (intracellular)
   Genes: hk2 or hk2 or hkdc1 or hk2 or hk1

28. D-mannose-6-phosphate aldose-ketose-isomerase (MNXR35641_i), EC 5.3.1.8
   beta-D-fructofuranose 6-phosphate(2-) <-> D-mannopyranose 6-phosphate(2-)  (intracellular)
   Genes: mpi

29. ATP:6-deoxy-L-galactose 1-phosphotransferase (MNXR2257_i), EC 2.7.1.52
   H(+) + beta-L-fucose 1-phosphate(2-) + ADP <-> ATP + L-fucose  (intracellular)
   Genes: fcsk

30. D-Mannitol:NAD+ 2-oxidoreductase (MNXR376_i), EC 2.7.1.59
   H(+) + N-acetyl-D-glucosamine 6-phosphate + ADP <-> N-acetyl-D-glucosamine + ATP  (intracellular)
   Genes: nagk

31. D-Mannitol:NAD+ 2-oxidoreductase (MNXR54950_i), EC 5.-.-.-, 5.1.3.8
   N-acetyl-alpha-D-mannosamine <-> N-acetyl-D-glucosamine  (intracellular)
   Genes: renbp

32. chitobiose N-acetylglucosaminohydrolase (MNXR5635_i), EC 3.2.1.52
   N,N'-diacetylchitobiose + H2O <-> 2 N-acetyl-D-glucosamine  (intracellular)
   Genes: hexb or hexa

33. D-Mannitol:NAD+ 2-oxidoreductase (MNXR35573_i), EC 3.2.1.14
   H2O + chitin <-> N-acetyl-D-glucosamine + chitin  (intracellular)
   Genes: chia.6 or chia.4 or chia.2 or chia.3

34. [1,4-(N-Acetyl-beta-D-glucosaminyl)]n glycanohydrolase (MNXR35709_i), EC 3.2.1.14
   H2O + chitin <-> N-acetyl-D-glucosaminide + chitin  (intracellular)
   Genes: chia.6 or chia.4 or chia.2 or chia.3

35. UDP-N-acetyl-D-glucosamine:chitin 4-beta-N-acetylglucosaminyl-transferase (MNXR59356_i), EC 2.4.1.16
   UDP + chitin <-> UDP-N-acetyl-alpha-D-glucosamine(2-) + chitin  (intracellular)
   Genes: chs4

36. UDP-N-acetyl-D-glucosamine 2-epimerase (MNXR55977_i), EC 3.2.1.-, 3.2.1.183, 5.1.3.14
   H2O + UDP-N-acetyl-alpha-D-glucosamine(2-) <-> H(+) + UDP + N-acetyl-alpha-D-mannosamine  (intracellular)
   Genes: gne

37. ATP:N-acyl-D-mannosamine 6-phosphotransferase (MNXR55039_i), EC 2.7.1.59, 2.7.1.60
   H(+) + N-acetyl-D-mannosamine-6-phosphate + ADP <-> ATP + N-acetyl-alpha-D-mannosamine  (intracellular)
   Genes: gne

38. phosphoenolpyruvate:N-acetyl-D-mannosamine-6-phosphate C-(1-carboxyvinyl)transferase (phosphate-hydrolysing, 2-carboxy-2-oxoethyl-forming) (MNXR54955_i), EC 2.5.1.56, 2.5.1.57
   N-acetyl-D-mannosamine-6-phosphate + H2O + phosphoenolpyruvate <-> N-acetylneuraminate-9-phosphate + phosphate  (intracellular)
   Genes: nansa

39. N-Acetyl-D-glucosamine-6-phosphate amidohydrolase (MNXR542_i), EC 3.5.1.25
   H2O + N-acetyl-D-glucosamine 6-phosphate <-> acetate + 2-ammonio-2-deoxy-D-glucopyranose 6-phosphate(1-)  (intracellular)
   Genes: amdhd2

40. L-glutamine:D-fructose-6-phosphate isomerase (deaminating) (MNXR37162_i), EC 2.6.1.16
   L-glutamine zwitterion + beta-D-fructofuranose 6-phosphate(2-) <-> 2-ammonio-2-deoxy-D-glucopyranose 6-phosphate(1-) + L-glutamate  (intracellular)
   Genes: gfpt1 or gnpda1 or gnpda2

41. D-glucosamine-6-phosphate aminohydrolase (ketol isomerizing) (MNXR37125_i), EC 3.5.99.6
   H2O + 2-ammonio-2-deoxy-D-glucopyranose 6-phosphate(1-) <-> NH4(+) + beta-D-fructofuranose 6-phosphate(2-)  (intracellular)
   Genes: gnpda1 or gnpda2 or gfpt1

42. alpha-D-Glucose 6-phosphate ketol-isomerase (MNXR35757_i), EC 5.3.1.9
   beta-D-fructofuranose 6-phosphate(2-) <-> alpha-D-glucose 6-phosphate(2-)  (intracellular)
   Genes: gpia or gpib

43. ATP:alpha-D-glucose 6-phosphotransferase (MNXR14890_i), EC 2.7.1.1, 2.7.1.2
   H(+) + alpha-D-glucose 6-phosphate(2-) + ADP <-> ATP + alpha-D-glucose  (intracellular)
   Genes: gck or hk2 or hk2 or hkdc1 or hk2 or hk1 or g6pc1b or g6pc1a.1 or adpgk or g6pc1a.2

44. Polyphosphate:D-glucose 6-phosphotransferase (MNXR14977_i), EC 2.7.1.63
   an oligophosphate + alpha-D-glucose <-> an oligophosphate + alpha-D-glucose 6-phosphate(2-)  (intracellular)
   Genes: g6pc1b or hk2 or hk2 or hkdc1 or hk2 or hk1 or g6pc1a.1 or adpgk or g6pc1a.2 or gck

45. ATP:D-fructose 6-phosphotransferase (MNXR35952_i), EC 2.7.1.1, 2.7.1.4
   H(+) + ADP + beta-D-fructofuranose 6-phosphate(2-) <-> beta-D-fructofuranose + ATP  (intracellular)
   Genes: hk2 or hk2 or hkdc1 or hk2 or hk1

46. acetyl-CoA:D-glucosamine-6-phosphate N-acetyltransferase (MNXR375_i), EC 2.3.1.4
   H(+) + CoA + N-acetyl-D-glucosamine 6-phosphate <-> acetyl-CoA(4-) + 2-ammonio-2-deoxy-D-glucopyranose 6-phosphate(1-)  (intracellular)
   Genes: gnpnat1

47. ATP:D-glucosamine 6-phosphotransferase (MNXR2948_i), EC 2.7.1.1, 2.7.1.59, 2.7.1.8
   H(+) + 2-ammonio-2-deoxy-D-glucopyranose 6-phosphate(1-) + ADP <-> ATP + 2-ammonio-2-deoxy-D-glucopyranose  (intracellular)
   Genes: hk2 or hk2 or hkdc1 or hk2 or hk1

Genes: gpia, gpib, pgm1, pgm2, gck, hk2, hkdc1, hk1, g6pc1b, g6pc1a.1, adpgk, g6pc1a.2, ugp2b, ugdh, gkup, mpi, pmm2, fpgt, gfus.1, gmds, gmppab, gmppaa, gmppb, fcsk, gale, galt, galk1, galk2, gfpt1, gnpda1, gnpda2, uxs1, nagk, pgm3, uap1, uap1l1, gne, nansa, nanp, cmasa, amdhd2, gnpnat1, cmah, cyb5r3, cyb5r1, cyb5r4, cyb5r2, renbp, hexb, hexa, chia.6, chia.4, chia.2, chia.3, npl, chs4